Starch and sucrose metabolism in Latilactobacillus curvatus
Subsystem of Latilactobacillus_curvatus_ELA204093__testmultiplegenomes.RAST.fbamodel (TheMEMOLab/SalmonMicrobialGenomeAtlas_SMGA), a genome-scale metabolic model of Latilactobacillus curvatus. It holds 5 reactions and 9 genes.
The model file names no subsystems; reactions are grouped by the subsystem or pathway that their identifiers have in BiGG, VMH, KEGG or MetaCyc, so a group may be only a fragment of its pathway.

1. alpha,alpha-Trehalose:orthophosphate beta-D-glucosyltransferase, EC 2.4.1.64
   Phosphate + TRHL <=> D-Glucose + beta-D-Glucose 1-phosphate  (cytosol_0)
   Genes: Latilactobacillus_curvatus_ELA204093__testmultiplegenomes.RAST.CDS.508

2. Maltose phosphate 1 beta D glucosyltransferase, EC 2.4.1.8
   Phosphate + Maltose <=> D-Glucose + beta-D-Glucose 1-phosphate  (cytosol_0)
   Genes: Latilactobacillus_curvatus_ELA204093__testmultiplegenomes.RAST.CDS.508

3. alpha,alpha-Trehalose-6-phosphate phosphoglucohydrolase, EC 3.2.1.122, 3.2.1.93
   H2O + Trehalose 6-phosphate <=> D-Glucose + D-glucose-6-phosphate  (cytosol_0)
   Genes: Latilactobacillus_curvatus_ELA204093__testmultiplegenomes.RAST.CDS.1556 or Latilactobacillus_curvatus_ELA204093__testmultiplegenomes.RAST.CDS.1557

4. beta-D-Glucose 1-phosphate 1,6-phosphomutase, EC 5.4.2.6
   beta-D-Glucose 1-phosphate <=> beta-D-Glucose 6-phosphate  (cytosol_0)
   Genes: Latilactobacillus_curvatus_ELA204093__testmultiplegenomes.RAST.CDS.509 or Latilactobacillus_curvatus_ELA204093__testmultiplegenomes.RAST.CDS.2011

5. cellobiose glucohydrolase, EC 3.2.1.21, 3.2.1.74
   H2O + CELB => 2 D-Glucose  (cytosol_0)
   Genes: Latilactobacillus_curvatus_ELA204093__testmultiplegenomes.RAST.CDS.24 or Latilactobacillus_curvatus_ELA204093__testmultiplegenomes.RAST.CDS.916 or Latilactobacillus_curvatus_ELA204093__testmultiplegenomes.RAST.CDS.1525 or Latilactobacillus_curvatus_ELA204093__testmultiplegenomes.RAST.CDS.915

Genes: Latilactobacillus_curvatus_ELA204093__testmultiplegenomes.RAST.CDS.508, Latilactobacillus_curvatus_ELA204093__testmultiplegenomes.RAST.CDS.509, Latilactobacillus_curvatus_ELA204093__testmultiplegenomes.RAST.CDS.2011, Latilactobacillus_curvatus_ELA204093__testmultiplegenomes.RAST.CDS.1556, Latilactobacillus_curvatus_ELA204093__testmultiplegenomes.RAST.CDS.1557, Latilactobacillus_curvatus_ELA204093__testmultiplegenomes.RAST.CDS.24, Latilactobacillus_curvatus_ELA204093__testmultiplegenomes.RAST.CDS.916, Latilactobacillus_curvatus_ELA204093__testmultiplegenomes.RAST.CDS.1525, Latilactobacillus_curvatus_ELA204093__testmultiplegenomes.RAST.CDS.915